One subsystem of Gut microbiome atlas model msp_0585, a genome-scale metabolic model of Methanobrevibacter smithii 1 (metagenomic species pangenome msp_0585): 5 reactions.
The model file names no subsystems; reactions are grouped by the subsystem or pathway that their identifiers have in BiGG, VMH, KEGG or MetaCyc, so a group may be only a fragment of its pathway.

1. L-Tryptophan:oxygen 2-oxidoreductase(decarboxylating), EC 1.13.12.3
   O2 + L-Tryptophan => H2O + CO2 + Indole-3-acetamide  (cytosol)

2. N-Formylanthranilate amidohydrolase, EC 3.5.1.9
   H2O + Formylanthranilate <=> Formate + H+ + Anthranilate  (cytosol)

3. N-Formyl-L-kynurenine amidohydrolase, EC 3.5.1.9
   H2O + N-Formylkynurenine <=> Formate + H+ + L-Kynurenine  (cytosol)

4. Aryl-formylamine amidohydrolase, EC 3.5.1.9
   H2O + 5-Hydroxy-N-formylkynurenine <=> Formate + H+ + 5-Hydroxykynurenine  (cytosol)

5. 3-Indoleacetonitrile aminohydrolase, EC 3.5.5.1
   2 H2O + 3-Indoleacetonitrile <=> NH3 + Indoleacetate  (cytosol)

Subsystem: Tryptophan metabolism